Sphingolipid metabolism in Homo sapiens
Subsystem of blankName (saracardoso/Metabolic_Models), a genome-scale metabolic model of Homo sapiens. It holds 120 reactions and 134 genes.

- H+ + palmitoyl-CoA + serine => 3-dehydrosphinganine + CO2 + CoA in the cytosol. MAR00738 (EC 2.3.1.50), encoded by SPTLC1 and SPTLC2 and SPTLC3. PMID 17023427, 9363775, 17331073, 11242114, 10722674, 12704216, 1317856. KEGG R01281; MetaNetX MNXR104347.
- 3-dehydrosphinganine + H+ + NADPH => NADP+ + sphinganine in the cytosol. MAR00741 (EC 1.1.1.102), encoded by KDSR. PMID 15328338, 1317856. Rhea 22642, 22640; KEGG R02978; MetaNetX MNXR94866.
- ATP + sphinganine => ADP + H+ + sphinganine-1-phosphate in the cytosol. MAR00744 (EC 2.7.1.91), encoded by SPHK2 or DBP or SPHK1. PMID 10947957, 10751414, 10802064, 11410609, 2061324. KEGG R02976; MetaNetX MNXR104439. Closed in the default model.
- H2O + sphinganine-1-phosphate => Pi + sphinganine in the cytosol. MAR00746 (EC 3.1.3.4), encoded by PLPP1 or LPIN2 or LPIN3 or LPIN1 or PLPP2 or PLPP3. PMID 12411432, 12815058, 7575445. KEGG R06520; MetaNetX MNXR104280. Closed in the default model.
- sphinganine + acyl-CoA pool => CoA + dihydroceramide pool + H+ in the cytosol. MAR00750 (EC 2.3.1.24), encoded by CERS4 or CERS5 or CERS2 or CERS3 or CERS6 or CERS1. PMID 16793762, 16100120, 18165233, 1317856, 9655376. Closed in the default model.
- dihydroceramide pool + H2O <=> sphinganine + fatty acid pool in the cytosol. MAR00753 (EC 3.5.1.23), encoded by ACER3 or ASAH1 or ACER1 or ACER2 or ASAH2. PMID 12133002, 4475632, 5810070. KEGG R06518.
- dihydroceramide pool + H+ + NADPH + O2 => ceramide pool + 2 H2O + NADP+ in the cytosol. MAR00754 (EC 1.14.-.-), encoded by DEGS1 or DEGS2. PMID 11937514, 9188692, 16137923, 9312549, 9677340, 8449895, 10880336, 10722759, 11937514, 8449895, 11937514, 10722759, 11937514, 8449895, 10880336, 10722759, 10880336. MetaNetX MNXR103716. Closed in the default model.
- ceramide pool + PC-LD pool => 1,2-diacylglycerol-LD-PC pool + SM pool in the cytosol. MAR00736 (EC 2.7.8.27), encoded by SGMS2 or SGMS1. PMID 17449912, 14685263, 19233134, 4339164, 4817756, 17982138. KEGG R08969; MetaNetX MNXR124952.
- H2O + SM pool => ceramide pool + H+ + phosphocholine in the cytosol. MAR00795 (EC 3.1.4.12), encoded by SMPD3 or SMPD2 or SMPD4 or SMPD1 or ENPP7. PMID 10823942, 12885774, 37279. KEGG R02541; MetaNetX MNXR124176. Closed in the default model.
- ceramide pool + CoA + H+ => sphingosine + acyl-CoA pool in the cytosol. MAR00758 (EC 2.3.1.24), encoded by CERS4 or CERS5 or CERS2 or CERS3 or CERS6 or CERS1. PMID 17713573, 1317856, 9655376. KEGG R01496.
- ATP + sphingosine => ADP + H+ + sphingosine-1-phosphate in the cytosol. MAR00773 (EC 2.7.1.91), encoded by SPHK2 or DBP or SPHK1. PMID 10947957, 10751414, 10802064, 11410609, 2061324. KEGG R01926; MetaNetX MNXR104485, MNXR107234. Closed in the default model.
- H2O + sphingosine-1-phosphate => Pi + sphingosine in the cytosol. MAR00775 (EC 3.1.3.4), encoded by PLPP1 or LPIN2 or LPIN3 or LPIN1 or PLPP2 or PLPP3. PMID 9705349. KEGG R06521; MetaNetX MNXR124367. Closed in the default model.
- sphingosine-1-phosphate => ethanolamine-phosphate + hexadecenal in the cytosol. MAR00779 (EC 4.1.2.27), encoded by SGPL1. PMID 18558101, 11018465, 2061324, 5432798. KEGG R06516; MetaNetX MNXR104367, MNXR110314.
- ethanolamine-phosphate + hexadecanal => sphinganine-1-phosphate in the cytosol. MAR00748 (EC 4.1.2.27), encoded by SGPL1. PMID 8558101, 11018465, 2061324, 5432798. KEGG R02464; MetaNetX MNXR104365.
- H+ + hexadecenal + NADPH => hexadecanal + NADP+ in the cytosol. MAR00781 (EC 1.3.1.27), no gene assigned. KEGG R02463; MetaNetX MNXR105474, MNXR107525.
- ATP + ceramide pool => ADP + ceramide-1P pool + H+ in the cytosol. MAR00760 (EC 2.7.1.138), encoded by CERK. PMID 11956206. KEGG R01495; MetaNetX MNXR124175.
- ceramide-1P pool + H2O => ceramide pool + Pi in the cytosol. MAR00767 (EC 3.1.3.4), encoded by PLPP1 or LPIN2 or PLPPR2 or PLPPR4 or PLPPR3 or LPIN3 or LPIN1 or PLPP2 or PLPP5 or PLPP3 or PLPP4. PMID 8403799. KEGG R06522.
- ceramide pool + UDP-glucose => glucosylceramide pool + H+ + UDP in the cytosol. MAR00761 (EC 2.4.1.80), encoded by UGCG. PMID 10856719. KEGG R01497. Closed in the default model.
- glucosylceramide pool + H2O => ceramide pool + glucose in the cytosol. MAR00762 (EC 3.2.1.45), encoded by GBA2 or GBA1 or GBA3. PMID 12133002, 4475632, 5810070. KEGG R01498; MetaNetX MNXR124211. Closed in the default model.
- ceramide pool [extracellular] <=> ceramide pool [cytosol]. Ceramide Diffusion, no gene assigned.
- H2O + SM pool => sphingosylphosphorylcholine + fatty acid pool in the cytosol. MAR08245, no gene assigned. MetaNetX MNXR104486. Closed in the default model.
- H2O + sphingosylphosphorylcholine => H+ + phosphocholine + sphingosine in the cytosol. MAR08246 (EC 3.1.4.12), encoded by SMPD3 or SMPD2 or SMPD4 or SMPD1 or ENPP7. MetaNetX MNXR104451. Closed in the default model.
- dihydroceramide pool + NADP+ => ceramide pool + H+ + NADPH in the cytosol. MAR08219, encoded by DEGS1 or DEGS2. MetaNetX MNXR97396.
- dihydroceramide pool + FAD => ceramide pool + FADH2 in the cytosol. MAR08220, encoded by DEGS1 or DEGS2. MetaNetX MNXR97397. Closed in the default model.
- dihydroceramide pool + H+ + NADH + O2 => ceramide pool + 2 H2O + NAD+ in the cytosol. RE2675C, no gene assigned. PMID 10722759, 10880336, 11937514, 8449895. MetaNetX MNXR103716. Closed in the default model.
- CDP-choline + ceramide pool => CMP + H+ + SM pool in the endoplasmic reticulum. MAR00763 (EC 2.7.8.3), no gene assigned. PMID 10856719, 13610834. Closed in the default model.
- H2O + sphingosine-1-phosphate => Pi + sphingosine in the extracellular. MAR00783 (EC 3.1.3.4), encoded by PLPP1 or PLPP2 or PLPP3. PMID 9705349. KEGG R06521; MetaNetX MNXR124944. Closed in the default model.
- glucosylceramide pool + UDP-galactose => H+ + LacCer pool + UDP in the Golgi apparatus. MAR08147 (EC 2.4.1.-), encoded by B3GNT3. KEGG R03354; MetaNetX MNXR96197. Closed in the default model.
- LacCer pool + UDP-galactose => globotriaosylceramide + H+ + UDP in the Golgi apparatus. MAR08148 (EC 2.4.1.228), encoded by A4GALT. KEGG R05960; MetaNetX MNXR95128. Closed in the default model.
- globotriaosylceramide + UDP-N-acetyl-D-galactosamine => globoside + H+ + UDP in the Golgi apparatus. MAR08149 (EC 2.4.1.79), encoded by B3GALNT1. KEGG R05962; MetaNetX MNXR96155. Closed in the default model.
- globoside + UDP-galactose => galactosylgloboside + H+ + UDP in the Golgi apparatus. MAR08150 (EC 2.4.1.-), encoded by B3GALT5. Rhea 41997, 41996; MetaNetX MNXR96165. Closed in the default model.
- galactosylgloboside + UDP-N-acetylglucosamine => glcnac-gal-globoside + H+ + UDP in the Golgi apparatus. MAR08151 (EC 2.4.1.-), encoded by B3GNT3. MetaNetX MNXR96188. Closed in the default model.
- glcnac-gal-globoside + UDP-galactose => gal-glcnac-gal-globoside + H+ + UDP in the Golgi apparatus. MAR08152 (EC 2.4.1.-), encoded by B3GNT3. MetaNetX MNXR96190. Closed in the default model.
- CMP-N-acetylneuraminate + galactosylgloboside => CMP + H+ + sialyl-galactosylgloboside in the Golgi apparatus. MAR08155 (EC 2.4.99.4), encoded by ST3GAL1 or ST3GAL4 or ST3GAL2. MetaNetX MNXR104389. Closed in the default model.
- CMP-N-acetylneuraminate + sialyl-galactosylgloboside => CMP + H+ + sialyl(1,3)-sialyl(2,6)-galactosylgloboside in the Golgi apparatus. MAR08156 (EC 2.4.99.-), encoded by ST6GALNAC2. MetaNetX MNXR104555. Closed in the default model.
- CMP-N-acetylneuraminate + sialyl-galactosylgloboside => CMP + H+ + sialyl(2,3)-sialyl(2,6)-galactosylgloboside in the Golgi apparatus. MAR08159 (EC 2.4.99.-), encoded by ST6GALNAC2. MetaNetX MNXR104557. Closed in the default model.
- CMP-N-acetylneuraminate + sialyl-galactosylgloboside => CMP + disialylgalactosylgloboside + H+ in the Golgi apparatus. MAR08162 (EC 2.4.99.8), encoded by ST8SIA1. MetaNetX MNXR104576. Closed in the default model.
- galactosylgloboside + GDP-L-fucose => fucosyl-galactosylgloboside + GDP + H+ in the Golgi apparatus. MAR08221 (EC 2.4.1.69), encoded by FUT1 or FUT2. MetaNetX MNXR99723. Closed in the default model.
- globoside + N-acetylgalactosamine => beta-GalNAc-globoside + H2O in the Golgi apparatus. MAR08194 (EC 2.4.1.-), encoded by B3GNT3. MetaNetX MNXR96192. Closed in the default model.
- globoside + UDP-N-acetyl-D-galactosamine => alpha-GalNAc-globoside + H+ + UDP in the Golgi apparatus. MAR08198 (EC 2.4.1.88), encoded by GBGT1. MetaNetX MNXR100058. Closed in the default model.
- globotriaosylceramide + UDP-galactose => galthcrm heparan sulfate + H+ + UDP in the Golgi apparatus. MAR08249 (EC 2.4.1.-), encoded by B3GNT3. MetaNetX MNXR96185. Closed in the default model.
- galthcrm heparan sulfate + UDP-galactose => galgalthcrm heparan sulfate + H+ + UDP in the Golgi apparatus. MAR08250 (EC 2.4.1.-), encoded by B3GNT3. MetaNetX MNXR96186. Closed in the default model.
- galgalthcrm heparan sulfate + UDP-galactose => galgalgalthcrm heparan sulfate + H+ + UDP in the Golgi apparatus. MAR08251 (EC 2.4.1.-), encoded by B3GNT3. MetaNetX MNXR96187. Closed in the default model.
- LacCer pool + UDP-N-acetyl-D-galactosamine => GA2 + H+ + UDP in the Golgi apparatus. MAR08165 (EC 2.4.1.92), encoded by B4GALNT1. KEGG R05938; MetaNetX MNXR99980. Closed in the default model.
- GA2 + UDP-galactose => GA1 + H+ + UDP in the Golgi apparatus. MAR08166 (EC 2.4.1.62), encoded by B3GALT4. KEGG R05956; MetaNetX MNXR96157. Closed in the default model.
- CMP-N-acetylneuraminate + GA1 => CMP + GM1b + H+ in the Golgi apparatus. MAR08167 (EC 2.4.99.4), encoded by ST3GAL1 or ST3GAL4 or ST3GAL2. KEGG R05957; MetaNetX MNXR104543. Closed in the default model.
- CMP-N-acetylneuraminate + GM1b => CMP + GD1alpha + H+ in the Golgi apparatus. MAR08168 (EC 2.4.99.-, 2.4.99.7), encoded by ST6GALNAC5 or ST6GALNAC4 or ST6GALNAC6 or ST6GALNAC3. MetaNetX MNXR104571. Closed in the default model.
- CMP-N-acetylneuraminate + GD1alpha => CMP + GT1aalpha + H+ in the Golgi apparatus. MAR08169 (EC 2.4.99.-), encoded by ST6GALNAC2. MetaNetX MNXR104563. Closed in the default model.
- CMP-N-acetylneuraminate + GT1aalpha => CMP + GQ1balpha + H+ in the Golgi apparatus. MAR08170 (EC 2.4.99.-), encoded by ST6GALNAC2. MetaNetX MNXR104565. Closed in the default model.
- CMP-N-acetylneuraminate + GM1b => CMP + GD1c + H+ in the Golgi apparatus. MAR08171 (EC 2.4.99.-), encoded by ST8SIA5. PMID 9199191. KEGG R05958; MetaNetX MNXR104586. Closed in the default model.
- CMP-N-acetylneuraminate + GA2 => CMP + GM2alpha + H+ in the Golgi apparatus. MAR08172 (EC 2.4.99.-), encoded by ST6GALNAC2. MetaNetX MNXR104559.
- GM2alpha + UDP-galactose => GM1alpha + H+ + UDP in the Golgi apparatus. MAR08173 (EC 2.4.1.-), encoded by B3GNT3. MetaNetX MNXR96193.
- CMP-N-acetylneuraminate + GM1alpha => CMP + GD1beta + H+ in the Golgi apparatus. MAR08174 (EC 2.4.99.-), encoded by ST6GALNAC2. MetaNetX MNXR104561.
- CMP-N-acetylneuraminate + LacCer pool => CMP + GM3 + H+ in the Golgi apparatus. MAR08184 (EC 2.4.99.9), encoded by ST3GAL5. KEGG R05937; MetaNetX MNXR104391. Closed in the default model.
- CMP-N-acetylneuraminate + GM3 => CMP + GD3 + H+ in the Golgi apparatus. MAR08179, encoded by ST8SIA1. KEGG R05940; MetaNetX MNXR104578. Closed in the default model.
- CMP-N-acetylneuraminate + GD3 => CMP + GT3 + H+ in the Golgi apparatus. MAR08180 (EC 2.4.99.-), encoded by ST8SIA5. PMID 9199191. KEGG R05947; MetaNetX MNXR104580. Closed in the default model.
- GT3 + UDP-N-acetyl-D-galactosamine => GT2 + H+ + UDP in the Golgi apparatus. MAR08192 (EC 2.4.1.92), encoded by B4GALNT1. KEGG R05952; MetaNetX MNXR99995. Closed in the default model.
- GT2 + UDP-galactose => GT1c + H+ + UDP in the Golgi apparatus. MAR08187 (EC 2.4.1.62), encoded by B3GALT4. KEGG R05953; MetaNetX MNXR96163. Closed in the default model.
- CMP-N-acetylneuraminate + GT1c => CMP + GQ1c + H+ in the Golgi apparatus. MAR08176 (EC 2.4.99.-), encoded by ST6GALNAC2. KEGG R05954; MetaNetX MNXR104567. Closed in the default model.
- CMP-N-acetylneuraminate + GQ1c => CMP + GP1c + H+ in the Golgi apparatus. MAR08177 (EC 2.4.99.-), encoded by ST8SIA5. PMID 1606358. MetaNetX MNXR104569. Closed in the default model.
- CMP-N-acetylneuraminate + GQ1c => CMP + GP1calpha + H+ in the Golgi apparatus. MAR08183 (EC 2.4.99.-), encoded by ST8SIA5. MetaNetX MNXR104588. Closed in the default model.
- acetyl-CoA + GT3 => 9-O-acetylated-GT3 + CoA in the Golgi apparatus. MAR08228, encoded by SLC33A1. MetaNetX MNXR99623. Closed in the default model.
- GD3 + UDP-N-acetyl-D-galactosamine => GD2 + H+ + UDP in the Golgi apparatus. MAR08191 (EC 2.4.1.92), encoded by B4GALNT1. KEGG R05946; MetaNetX MNXR99985. Closed in the default model.
- GD2 + UDP-galactose => GD1b + H+ + UDP in the Golgi apparatus. MAR08186 (EC 2.4.1.62), encoded by B3GALT4. KEGG R05948; MetaNetX MNXR96161. Closed in the default model.
- CMP-N-acetylneuraminate + GD1b => CMP + GT1b + H+ in the Golgi apparatus. MAR08189 (EC 2.4.99.4), encoded by ST3GAL1 or ST3GAL4 or ST3GAL2. KEGG R05949; MetaNetX MNXR104547. Closed in the default model.
- CMP-N-acetylneuraminate + GT1b => CMP + GQ1balpha + H+ in the Golgi apparatus. MAR08178 (EC 2.4.99.-), encoded by ST6GALNAC6. KEGG R05951; MetaNetX MNXR104574. Closed in the default model.
- CMP-N-acetylneuraminate + GT1b => CMP + GQ1b + H+ in the Golgi apparatus. MAR08181 (EC 2.4.99.-), encoded by ST8SIA5. PMID 9199191. KEGG R05950; MetaNetX MNXR104582. Closed in the default model.
- acetyl-CoA + GD3 => 9-O-acetylated-GD3 + CoA in the Golgi apparatus. MAR08226, encoded by SLC33A1. MetaNetX MNXR100038. Closed in the default model.
- GM3 + UDP-N-acetyl-D-galactosamine => GM2 + H+ + UDP in the Golgi apparatus. MAR08190 (EC 2.4.1.92), encoded by B4GALNT1. KEGG R05939; MetaNetX MNXR99982. Closed in the default model.
- GM2 + UDP-galactose => GM1 + H+ + UDP in the Golgi apparatus. MAR08185 (EC 2.4.1.62), encoded by B3GALT4. KEGG R05941; MetaNetX MNXR96159. Closed in the default model.
- CMP-N-acetylneuraminate + GM1 => CMP + GD1a + H+ in the Golgi apparatus. MAR08188 (EC 2.4.99.4), encoded by ST3GAL1 or ST3GAL4 or ST3GAL2. KEGG R05942; MetaNetX MNXR104545. Closed in the default model.
- CMP-N-acetylneuraminate + GD1a => CMP + GT1aalpha + H+ in the Golgi apparatus. MAR08175 (EC 2.4.99.-), encoded by ST6GALNAC6. KEGG R05945; MetaNetX MNXR104573. Closed in the default model.
- CMP-N-acetylneuraminate + GD1a => CMP + GT1a + H+ in the Golgi apparatus. MAR08182 (EC 2.4.99.-), encoded by ST8SIA5. PMID 9199191. KEGG R05943; MetaNetX MNXR104584. Closed in the default model.
- beta-GalNAc-globoside + H+ + UDP => globoside + UDP-N-acetyl-D-galactosamine in the lysosome. MAR08197, no gene assigned. MetaNetX MNXR101901. Closed in the default model.
- alpha-GalNAc-globoside + H+ + UDP => globoside + UDP-N-acetyl-D-galactosamine in the lysosome. MAR08201 (EC 3.2.1.49), encoded by NAGA. MetaNetX MNXR100055. Closed in the default model.
- H2O + LacCer pool => galactose + glucosylceramide pool in the lysosome. MAR00786 (EC 3.2.1.23), encoded by LCT and GLB1L and GLB1 and TMPPE. KEGG R03355; MetaNetX MNXR124161. Closed in the default model.
- D-galactosyl-N-acylsphingosine + PAPS => H+ + PAP + sulfatide galactocerebroside in the Golgi apparatus. MAR08206 (EC 2.8.2.11), encoded by GAL3ST1. MetaNetX MNXR99929. Closed in the default model.
- H2O + sulfatide galactocerebroside => D-galactosyl-N-acylsphingosine + H+ + sulfate in the lysosome. MAR08209, encoded by ARSA. MetaNetX MNXR95959. Closed in the default model.
- D-galactosyl-N-acylsphingosine + H2O => ceramide pool + galactose in the lysosome. MAR08210 (EC 3.2.1.46), encoded by GALC. KEGG R03617; MetaNetX MNXR99966.
- ceramide pool + H2O => sphingosine + fatty acid pool in the lysosome. MAR08211, encoded by ASAH1. KEGG R01494; MetaNetX MNXR96040.
- digalactosylceramide + PAPS => digalactosylceramidesulfate + H+ + PAP in the Golgi apparatus. MAR08212 (EC 2.8.2.11), encoded by GAL3ST1. KEGG R05105; MetaNetX MNXR99929. Closed in the default model.
- digalactosylceramide + H2O => D-galactosyl-N-acylsphingosine + galactose in the lysosome. MAR08217 (EC 3.2.1.22), encoded by GLA. KEGG R04019; MetaNetX MNXR100150. Closed in the default model.
- acetyl-CoA + GD3 => 9-O-acetylated-GD3 + CoA in the cytosol. MAR08224, encoded by SLC33A1. MetaNetX MNXR100038.
- acetyl-CoA + GT3 => 9-O-acetylated-GT3 + CoA in the cytosol. MAR08227, encoded by SLC33A1. MetaNetX MNXR100040. Closed in the default model.
- H2O + sphinganine-1-phosphate => Pi + sphinganine in the endoplasmic reticulum. MAR08233 (EC 3.1.3.-), encoded by SGPP1. KEGG R06520; MetaNetX MNXR104280. Closed in the default model.
- H2O + sphingosine-1-phosphate => Pi + sphingosine in the endoplasmic reticulum. MAR08235 (EC 3.1.3.-), encoded by SGPP1. KEGG R06521; MetaNetX MNXR104282. Closed in the default model.
- H2O + sphingosine-1-phosphate => ethanolamine-phosphate + H+ + palmitate in the endoplasmic reticulum. MAR08238 (EC 4.1.2.27), encoded by SGPL1. MetaNetX MNXR104366.
- ceramide pool + UDP-glucose => glucosylceramide pool + H+ + UDP in the endoplasmic reticulum. MAR08248 (EC 2.4.1.80), encoded by UGCG. KEGG R01497; MetaNetX MNXR105082. Closed in the default model.
- glucosylceramide pool + UDP-galactose => H+ + LacCer pool + UDP in the endoplasmic reticulum. MAR00765 (EC 2.4.1.-), encoded by GLT8D1 or B4GALT7 or PIGV or PIGB or POMGNT1 or B4GALT1 or UGGT2 or GALNTL5 or GALNT7 or B4GALT2 or A4GNT or B4GALT6 or PIGZ or GLT8D2 or B4GALT4 or GCNT7 or STT3A or UGGT1 or B4GALNT3 or PIGM or OGT or GBGT1 or B3GNT7 or B4GALT5 or B4GALT3 or B3GALT2 or B3GALNT2 or POGLUT1 or STT3B or B4GALNT2 or MGAT5B or B3GNT2 or B3GALT1 or FUT9 or POFUT3 or QTGAL or B3GNT4 or B3GNT5 or B3GNT8 or B3GNT3 or FUT7 or B4GALNT4 or B3GALT5 or B3GLCT or ALG1L1P or FUT4 or POFUT4 or B3GNT6 or GLT6D1 or MGAT4D or B3GNT9 or ALG1L2. PMID 10856719. KEGG R03354. Closed in the default model.
- UDP-N-acetyl-D-galactosamine + Galactosyl Glucosyl Ceramide => GA2 + H+ + UDP in the Golgi apparatus. Beta-1, 4 N-Acetylgalactosaminyltransferase (EC 2.4.1.92), encoded by B4GALNT1. PMID 1601877, 8702839. MetaNetX MNXR99976.
- H2O + Ganglioside Gm1 => galactose + GM2 in the lysosome. Beta-Galactosidase, Lysosomal, encoded by CTSA or GALNS or GLB1 or GM2A or PSAP or NEU1. Closed in the default model.
- GM2 + H2O => GM3 + N-acetylgalactosamine in the lysosome. Hexosaminidase A, Lysosomal, encoded by HEXB and GM2A and HEXA.
- GM3 + H2O => N-acetylneuraminate + Galactosyl Glucosyl Ceramide in the lysosome. Sialidase, Lysosomal (Neu1), encoded by CTSA and GALNS and GLB1 and NEU1.
- H2O + GA1 => galactose + GA2 in the lysosome. Beta-Galactosidase, Lysosomal, encoded by CTSA or GALNS or GLB1 or GM2A or PSAP or NEU1.
- H2O + GA2 => N-acetylgalactosamine + Galactosyl Glucosyl Ceramide in the lysosome. Hexosaminidase A;Lysosomal Or Hexosaminidase B;Lysosomal, encoded by (HEXB and GM2A and HEXA) or (HEXB and GM2A).
- H2O + GD1b => galactose + GD2 in the lysosome. Beta-Galactosidase, Lysosomal, encoded by GLB1.
- H2O + GD2 => N-acetylgalactosamine + GD3 in the lysosome. Hexosaminidase A, Lysosomal, encoded by HEXB and HEXA.
- globotriaosylceramide + H2O => galactose + Galactosyl Glucosyl Ceramide in the lysosome. Alpha-Galactosidase, Lysosomal, encoded by GLA and PSAP. Closed in the default model.
- GD1a + H2O => N-acetylneuraminate + Ganglioside Gm1 in the cytosol. Sialidase, Cytosol (Neu2), encoded by NEU2. Closed in the default model.
- H2O + Ganglioside Gm1 => GA1 + N-acetylneuraminate in the cytosol. Sialidase, Cytosol (Neu2), encoded by NEU2. Closed in the default model.
- GD1b + H2O => N-acetylneuraminate + Ganglioside Gm1 in the cytosol. Sialidase, Cytosol (Neu2), encoded by NEU2. Closed in the default model.
- GD1c + H2O => N-acetylneuraminate + GM1b in the extracellular. Sialidase, Plasma Membrane (Neu3), no gene assigned. Closed in the default model.
- H2O + GM1b => N-acetylneuraminate + GA1 in the extracellular. Sialidase, Plasma Membrane (Neu3), encoded by NEU3. Closed in the default model.
- H2O + GD1a => N-acetylneuraminate + Ganglioside Gm1 in the extracellular. Sialidase, Plasma Membrane (Neu3), encoded by NEU3. Closed in the default model.
- GQ1b + H2O => N-acetylneuraminate + GT1b in the extracellular. Sialidase, Plasma Membrane (Neu3), encoded by NEU3. Closed in the default model.
- H2O + GT1b => N-acetylneuraminate + GD1b in the extracellular. Sialidase, Plasma Membrane (Neu3), encoded by NEU3. Closed in the default model.
- H2O + GD1b => N-acetylneuraminate + Ganglioside Gm1 in the extracellular. Sialidase, Plasma Membrane (Neu3), encoded by NEU3. Closed in the default model.
- H2O + GD2 => GM2 + N-acetylneuraminate in the extracellular. Sialidase, Plasma Membrane (Neu3), encoded by NEU3. Closed in the default model.
- H2O + GM2 => N-acetylgalactosamine + GM3 in the extracellular. Hexosaminidase A, Plasma Membrane, encoded by HEXB and GM2A and HEXA.
- H2O + GM3 => N-acetylneuraminate + Galactosyl Glucosyl Ceramide in the extracellular. Sialidase, Plasma Membrane (Neu3), encoded by NEU3.
- H2O + Galactosyl Glucosyl Ceramide => galactose + glucosylceramide pool in the extracellular. Beta-Galactosidase, Plasma Membrane, encoded by GLB1.
- galactose + glucosylceramide pool => H2O + LacCer pool in the extracellular. MAR00766 (EC 3.2.1.23), encoded by LCT or GLB1L or GLB1. PMID 12133002, 4475632, 5810070. Closed in the default model.
- glucosylceramide pool + H2O => glucose + ceramide pool in the extracellular. Beta-Glucosidase, Plasma Membrane (Gba2), encoded by GBA2. Closed in the default model.
- PC-LD pool + ceramide pool => SM pool + 1,2-diacylglycerol-LD-PC pool in the extracellular. Sphingomyelin Synthase 2, encoded by SGMS2. Closed in the default model.
- GM3 + CMP-N-acetylneuraminate => CMP + H+ + GD3 in the extracellular. Alpha-N-Acetylneuraminate Alpha-2, 8-Sialyltransferase, encoded by ST8SIA4. Closed in the default model.
- H2O + GD3 => N-acetylneuraminate + GM3 in the extracellular. Sialidase, Plasma Membrane (Neu3), encoded by NEU3. Closed in the default model.
- ceramide pool + PC-LD pool => SM pool + 1,2-diacylglycerol-LD-PC pool in the Golgi apparatus. MAR00735 (EC 2.7.8.27), encoded by SGMS2 or SGMS1. PMID 17449912, 14976195, 14685263, 4339164, 4817756. KEGG R08969; MetaNetX MNXR124952. Closed in the default model.
- H2O + SM pool => ceramide pool + H+ + phosphocholine in the Golgi apparatus. MAR08242 (EC 3.1.4.12), encoded by SMPD3. KEGG R02541; MetaNetX MNXR104449. Closed in the default model.
- ceramide pool + PC-LD pool => SM pool + 1,2-diacylglycerol-LD-PC pool in the nucleus. Sphingomyelin Synthase, no gene assigned. Closed in the default model.
- H2O + SM pool => H+ + ceramide pool + phosphocholine in the nucleus. Neutral Sphingomyelinase, encoded by SMPD3. Closed in the default model.